Pathway: Phosphotransferase system (PTS) - Streptococcus pyogenes M1 476 (serotype M1)
KEGG pathway spym02060
Organism: Streptococcus pyogenes M1 476 (serotype M1) (Prokaryotes > Bacteria > Bacilli > Streptococcus)
The steps and any description are KEGG's general ones. This genome's genes are matched to them by orthology.
Only part of this genome's gene assignments is listed here.
Class: Environmental Information Processing > Membrane transport

The phosphoenolpyruvate (PEP)-dependent phosphotransferase system (PTS) is a major mechanism used by bacteria for uptake of carbohydrates, particularly hexoses, hexitols, and disaccharides, where the source of energy is from PEP. The PTS consists of two general components, enzyme I (EI) and histidine phosphocarrier protein (HPr), and of membrane-bound sugar specific permeases (enzymes II). Each enzyme II (EII) complex consists of one or two hydrophobic integral membrane domains (domains C and D) and two hydrophilic domains (domains A and B). EII complexes may exist as distinct proteins or as a single multidomain protein. The PTS catalyzes the uptake of carbohydrates and their conversion into their respective phosphoesters during transport. There are four successive phosphoryl transfers in the PTS. Initial autophosphorylation of EI, using PEP as a substrate, is followed by transfer of the phosphoryl group from EI to HPr. EIIA catalyzes the self-phosphoryl transfer from HPr after which the phosphoryl group is transferred to histidine or cysteine residues of EIIB. The sugar is transported through the membrane-bound EIIC and is phosphorylated by the appropriate sugar-specific EIIB.

Interactions and regulation (reference wiring, genes placed by orthology):
- Key: -> activation, -| inhibition, => induced expression, =| repressed expression, --- binding, -+- dissociation, ..> indirect effect, -/- lost interaction, ... state change.
- D-Mannose is linked to the complex of ptsD/manN + manM + manL/M1GAS476_0839 [manXa] (relation type not given)
- The complex of ptsD/manN + manM + manL/M1GAS476_0839 [manXa] is linked to D-Mannose 6-phosphate (relation type not given)
- fruB is linked to beta-D-Fructose 1,6-bisphosphate (relation type not given)
- Fructoselysine/Glucoselysine is linked to the complex of ptsC + ptsB (relation type not given)
- The complex of ptsC + ptsB is linked to Fructoselysine 6-phosphate/Glucoselysine-6-phosphate (relation type not given)
- Sucrose is linked to scrA (relation type not given)
- scrA is linked to Sucrose 6-phosphate (relation type not given)
- N-Acetyl-D-galactosamine is linked to the complex of agaV + agaD (relation type not given)
- The complex of agaV + agaD is linked to N-Acetyl-D-galactosamine 6-phosphate (relation type not given)
- alpha,alpha-Trehalose is linked to M1GAS476_183 [treB] (relation type not given)
- M1GAS476_183 [treB] is linked to alpha,alpha'-Trehalose 6-phosphate (relation type not given)
- Lactose is linked to the complex of lacE + lacF (relation type not given)
- The complex of lacE + lacF is linked to Lactose 6'-phosphate (relation type not given)
- Ascorbate is linked to the complex of ulaA + M1GAS476_0190 [ulaC]/M1GAS476_0271 [ulaC] + M1GAS476_0189 [ulaB]/M1GAS476_0272 [ulaB] (relation type not given)
- The complex of ulaA + M1GAS476_0190 [ulaC]/M1GAS476_0271 [ulaC] + M1GAS476_0189 [ulaB]/M1GAS476_0272 [ulaB] is linked to L-Ascorbate 6-phosphate (relation type not given)
- D-Galactose is linked to the complex of M1GAS476_1479 [gatB] + M1GAS476_1480 [gatA] (relation type not given)
- The complex of M1GAS476_1479 [gatB] + M1GAS476_1480 [gatA] is linked to D-Galactose 6-phosphate (relation type not given)
- Cellobiose/Chitobiose is linked to the complex of M1GAS476_1138 [celB] + M1GAS476_1141 [celA]/M1GAS476_1794 [celA] + M1GAS476_1140 [celC]/M1GAS476_1795 [celC] (relation type not given)
- The complex of M1GAS476_1138 [celB] + M1GAS476_1141 [celA]/M1GAS476_1794 [celA] + M1GAS476_1140 [celC]/M1GAS476_1795 [celC] is linked to N,N'-Diacetylchitobiose 6'-phosphate/6-Phospho-beta-D-glucosyl-(1,4)-D-glucose (relation type not given)

Genes:
- fruB (M1GAS476_0721): 1-phosphofructokinase [K00882; EC 2.7.1.56]
- agaV (M1GAS476_0575): N-acetylgalactosamine PTS system EIIB component [K02745; EC 2.7.1.-]
- agaD (M1GAS476_0573): N-acetylgalactosamine PTS system EIID component [K02747]
- M1GAS476_1140: PTS system cellobiose-specific transporter subunit IIA [K02759; EC 2.7.1.196, 2.7.1.205]
- M1GAS476_1795: PTS system cellobiose-specific transporter subunit IIA [K02759; EC 2.7.1.196, 2.7.1.205]
- M1GAS476_1141: PTS system cellobiose-specific transporter subunit IIB [K02760; EC 2.7.1.196, 2.7.1.205]
- M1GAS476_1794: PTS system cellobiose-specific transporter subunit IIB [K02760; EC 2.7.1.196, 2.7.1.205]
- M1GAS476_1138: PTS system cellobiose-specific transporter subunit IIC [K02761]
- fruA (M1GAS476_0722): PTS system fructose-specific transporter subunit IIABC [K02770; EC 2.7.1.202]
- lacF (M1GAS476_0299): PTS system lactose-specific transporter subunit IIA [K02786; EC 2.7.1.207]
- lacE (M1GAS476_0300): PTS system lactose-specific transporter subunit IIBC [K02788; EC 2.7.1.207]
- M1GAS476_0839: PTS system mannose/fructose family transporter subunit IIA [K02793; EC 2.7.1.191]
- manL (M1GAS476_1558): PTS system mannose-specific transporter subunit IIAB [K02794; EC 2.7.1.191]
- manM (M1GAS476_1559): mannose PTS system EIIC component [K02795]
- ptsD (M1GAS476_0843): mannose PTS system EIID component [K02796]
- manN (M1GAS476_1560): mannose PTS system EIID component [K02796]
- scrA (M1GAS476_1619): PTS system sucrose-specific transporter subunit IIABC [K02810; EC 2.7.1.211]
- M1GAS476_183: PTS system, trehalose-specific IIBC component [K02819; EC 2.7.1.201]
- M1GAS476_0190: PTS system 3-keto-L-gulonate specific transporter subunit IIA [K02821; EC 2.7.1.194]
- M1GAS476_0271: PTS system, mannitol (cryptic)-specific IIA component [K02821; EC 2.7.1.194]
- M1GAS476_0189: PTS system 3-keto-L-gulonate specific transporter subunit IIB [K02822; EC 2.7.1.194]
- M1GAS476_0272: PTS system transporter subunit IIB [K02822; EC 2.7.1.194]
- ulaA (M1GAS476_0188): ascorbate PTS system EIIC component [K03475]
- ulaA (M1GAS476_0273): ascorbate PTS system EIIC component [K03475]
- pstI (M1GAS476_1181): phosphoenolpyruvate-protein phosphotransferase [K08483; EC 2.7.3.9]
- ptsB (M1GAS476_0840): fructoselysine/glucoselysine PTS system EIIB component [K19507; EC 2.7.1.-]
- ptsC (M1GAS476_0842): fructoselysine/glucoselysine PTS system EIIC component [K19508]
- M1GAS476_0245: PTS system glucose-specific transporter subunit IIABC [K20108; EC 2.7.1.208]
- M1GAS476_1480: PTS system galactose-specific transporter subunit IIA [K20112; EC 2.7.1.204]
- M1GAS476_1479: PTS system galactose-specific transporter subunit IIB [K20113; EC 2.7.1.204]
